iCN718 strain model 470.775: Cysteine metabolism
Organism: Acinetobacter baumannii strain 470.775
12 reactions and 10 genes.

- L Cystine C6H12N2O4S2 + H2O -> Ammonium + Pyruvate + Thiocysteine in the cytosol. L-Cystine Lysteine-lyase (deaminating) (EC 4.4.1.1, 4.4.1.8, 4.4.1.), encoded by ABAYE0405.
- D-Cysteine + H2O <-> Hydrogen sulfide + Ammonium + Pyruvate in the cytosol. D-cysteine desulfhydrase (EC 4.4.1.15), encoded by ABAYE3037.
- O-Acetyl-L-serine + Hydrogen sulfide -> Acetate + L-Cysteine + H+ in the cytosol. Cysteine synthase (EC 2.5.1.47, 2.5.1.65), encoded by ABAYE3184 or ABAYE3696.
- L-Cysteate + 2-Oxoglutarate <-> Acetate + L-Glutamate in the cytosol. ASPA1, encoded by ABAYE0951.
- L-Glutamate + Mercaptopyruvate -> 2-Oxoglutarate + L-Cysteine in the cytosol. Cysteine transaminase (EC 2.6.1.1, 2.6.1.3), encoded by ABAYE0951.
- 3-Sulfino-L-alanine + 2-Oxoglutarate -> 3-Sulfinopyruvate + L-Glutamate in the cytosol. ASPA2, encoded by ABAYE0951.
- L-Cysteine + H2O -> Hydrogen sulfide + Ammonium + Pyruvate in the cytosol. Cysteine Desulfhydrase (EC 4.4.1.1, 4.4.1.28, 4.4.1.8), encoded by ABAYE0405.
- ATP C10H12N5O13P3 + L-Cysteine + TRNA(Cys) -> AMP C10H12N5O7P + L-Cysteinyl-tRNA(Cys) + Diphosphate in the cytosol. Cysteinyl-tRNA synthetase (EC 6.1.1.15, 6.1.1.16), encoded by ABAYE2493.
- Acetyl-CoA + L-Serine <-> O-Acetyl-L-serine + CoA in the cytosol. Serine O-acetyltransferase (EC 2.3.1.30), encoded by ABAYE2191 or ABAYE2248.
- O-Acetyl-L-serine + Thiosulfate -> Acetate + S-Sulfo-L-cysteine in the cytosol. O-acetyl-L-serine sulfhydrylase (EC 2.5.1.47), encoded by ABAYE3184 or ABAYE3696.
- O-Acetyl-L-serine + Reduced thioredoxin + Thiosulfate -> Acetate + L-Cysteine + H+ + Sulfite + Oxidized thioredoxin in the cytosol. Cysteine synthase  Thiosulfate (EC 2.5.1.47, 2.5.1.49, 4.2.99.8), encoded by ABAYE3184 or ABAYE3696 or ABAYE0264.
- L-Serine -> 2-Aminoacrylate + H2O in the cytosol. L-Serine hydro-lyase (EC 4.3.1.17), encoded by ABAYE2377.

Genes: ABAYE0405, ABAYE2191, ABAYE2248, ABAYE3184, ABAYE3696, ABAYE2377, ABAYE2493, ABAYE3037, ABAYE0264, ABAYE0951